One subsystem of miBC2022_Anaerocaecibacter_muris_CLA_AA_M11-draft (thh32/MiMiC2), a genome-scale metabolic model of an organism or community that the file does not name: 6 reactions and 1 gene.

reaction | equation | compartment | EC | gene rule | PMID
4-hydroxybenzaldehyde:NAD+ oxidoreductase | H2O + NAD + p-Hydroxybenzaldehyde <=> 2 H+ + NADH + 4-Hydroxybenzoate | cytosol | 1.2.1.28 | NODE_2_length_399085_cov_448.486211_332841_331573 | -
Benzaldehyde:NAD+ oxidoreductase | H2O + NAD + Benzaldehyde <=> 2 H+ + NADH + Benzoate | cytosol | 1.2.1.28 | NODE_2_length_399085_cov_448.486211_332841_331573 | -
p-Methylbenzaldehyde:NADP+ oxidoreductase | H2O + NADP + p-Tolualdehyde <=> 2 H+ + NADPH + Toluate | cytosol | 1.2.1.7 | NODE_2_length_399085_cov_448.486211_332841_331573 | -
rxn03934 | H2O + NADP + o-Tolualdehyde <=> 2 H+ + NADPH + o-Toluate | cytosol | 1.2.1.7 | NODE_2_length_399085_cov_448.486211_332841_331573 | -
rxn03935 | H2O + NADP + m-Tolualdehyde <=> 2 H+ + NADPH + m-toluate | cytosol | 1.2.1.7 | NODE_2_length_399085_cov_448.486211_332841_331573 | -
3-hydroxybenzaldehyde:NAD+ oxidoreductase | H2O + NAD + 3-Hydroxybenzaldehyde <=> 2 H+ + NADH + 3-Hydroxybenzoate | cytosol | 1.2.1.28 | NODE_2_length_399085_cov_448.486211_332841_331573 | -

Subsystem: salicin biosynthesis